One subsystem of S1SBMLmodel (Benjamin-Reyes-S/MitoCore-curation-workflow), a genome-scale metabolic model of Homo sapiens: 17 reactions and 19 genes.

1. FUMt MitoCore Fumarate transport
   Fumarate [external] => Fumarate [cytosol] Closed in the default model.

2. SUMt MitoCore Succinate transport
   Succinate [cytosol] => Succinate [external]

3. r0817 Citrulline transport
   L-Citrulline [cytosol] => L-Citrulline [external] Closed in the default model.

4. NH4t3r ammonia transport via proton antiport
   Ammonia [cytosol] + H [external] <=> Ammonia [external] + H [cytosol]
   Genes: RHAG

5. ACt2r acetate reversible transport via proton symport
   H [external] + Acetate [external] <=> H [cytosol] + Acetate [cytosol]
   Genes: SLC16A8 or SLC16A6 or SLC16A7 or SLC16A3 or SLC16A1 or SLC16A4 or SLC16A5

6. PPAt Propanoate transport, diffusion
   Propanoate [external] => Propanoate [cytosol] Closed in the default model.

7. 2HBt2 2-hydroxybutyrate cotransport with proton
   H [external] + 2-Hydroxybutanoic acid [external] => H [cytosol] + 2-Hydroxybutanoic acid [cytosol]
   Genes: SLC16A7 or SLC16A3 or SLC16A1 Closed in the default model.

8. CHOLtu Choline uniport
   Choline [cytosol] => Choline [external]
   Genes: SLC44A1 or SLC22A2 or SLC44A2 or SLC44A5 or SLC44A3 or SLC22A1 or SLC22A5 or SLC44A4

9. r1088 Citrate transport
   H [cytosol] + Citrate [cytosol] => H [external] + Citrate [external]

10. ICITt MitoCore Isocitrate transport
   Isocitrate [cytosol] => Isocitrate [external]

11. UREAt Urea transport via facilitate diffusion
   Urea [cytosol] => Urea [external]
   Genes: AQP9 or SLC14A2 or SLC14A1

12. r1512 Bilirubin transport
   Bilirubin [cytosol] => Bilirubin [external]

13. ARGSUCt MitoCore Argininosuccinate transport
   N-(L-Arginino)succinate [external] => N-(L-Arginino)succinate [cytosol] Closed in the default model.

14. MAL Lte Malate transport
   (S)-Malate [external] => (S)-Malate [cytosol] Closed in the default model.

15. OAAt MitoCore Oxaloacetate transport
   Oxaloacetate [external] => Oxaloacetate [cytosol] Closed in the default model.

16. AKGt MitoCore 2-Oxoglutarate transport
   2-Oxoglutarate [external] => 2-Oxoglutarate [cytosol] Closed in the default model.

17. MERCPLACt MitoCore 3-Mercaptolactate transport
   3-Mercaptolactate [external] => 3-Mercaptolactate [cytosol] Closed in the default model.

Genes: RHAG, SLC16A8, SLC16A6, SLC16A7, SLC16A3, SLC16A1, SLC16A4, SLC16A5, SLC44A1, SLC22A2, SLC44A2, SLC44A5, SLC44A3, SLC22A1, SLC22A5, SLC44A4, AQP9, SLC14A2, SLC14A1

Subsystem: Boundary Conditions - Biomarkers